Path2Models BMID000000142382: Reactions with no subsystem (part 2 of 3)
Organism: Chlamydia trachomatis K/SotonK1
364 reactions and 152 genes.

123. MNXR64058_i, EC 1.1.1.100
   H(+) + a cis,cis-delta5,17-3-oxo-C36:2-[acp] + NADPH <-> a cis,cis-delta5,17-3-hydroxyC36:2[acp] + NADP(+)  (intracellular)
   Genes: MetaCyc_GJU4_251_MONOMER

124. MNXR64025_i, EC 1.1.1.100
   H(+) + a cis,cis-delta17,35-3-oxo-C54:2-[acp] + NADPH <-> a cis,cis-delta17,35-3-hydroxyC54:2-[acp] + NADP(+)  (intracellular)
   Genes: MetaCyc_GJU4_251_MONOMER

125. MNXR64037_i, EC 1.1.1.100
   H(+) + a cis,cis-delta9,21-3-oxo-C40:2-[acp] + NADPH <-> a cis,cis-delta9,21-3-hydroxyC40:2-[acp] + NADP(+)  (intracellular)
   Genes: MetaCyc_GJU4_251_MONOMER

126. MNXR64011_i, EC 1.1.1.100
   H(+) + a cis,cis-delta13,31-3-oxo-C50:2-[acp] + NADPH <-> a cis,cis-delta13,31-3-hydroxy C50:2-[acp] + NADP(+)  (intracellular)
   Genes: MetaCyc_GJU4_251_MONOMER

127. MNXR64052_i, EC 1.1.1.100
   H(+) + a cis-delta7-3-oxo-C26:1-[acp] + NADPH <-> a cis-delta7-3-hydroxyC26:1-[acp] + NADP(+)  (intracellular)
   Genes: MetaCyc_GJU4_251_MONOMER

128. MNXR64073_i, EC 1.1.1.100
   H(+) + a cis,cis-delta9,27-3-oxo-C46:2-[acp] + NADPH <-> a cis,cis-delta9,27-3-hydroxyC46:2-[acp] + NADP(+)  (intracellular)
   Genes: MetaCyc_GJU4_251_MONOMER

129. MNXR64065_i, EC 1.1.1.100
   H(+) + a cis,cis-delta15,27-3-oxo-C46:2-[acp] + NADPH <-> a cis,cis-delta15,27-3-hydroxyC46:2-[acp] + NADP(+)  (intracellular)
   Genes: MetaCyc_GJU4_251_MONOMER

130. MNXR64059_i, EC 1.1.1.100
   H(+) + a cis,cis-delta19,37-3-oxo-C56:2-[acp] + NADPH <-> a cis,cis-delta19,37-3-hydroxy-C56:2-[acp] + NADP(+)  (intracellular)
   Genes: MetaCyc_GJU4_251_MONOMER

131. MNXR64051_i, EC 1.1.1.100
   H(+) + a cis-delta15-3-oxo-C34:1-[acp] + NADPH <-> a cis-delta15-3-hydroxyC34:1-[acp] + NADP(+)  (intracellular)
   Genes: MetaCyc_GJU4_251_MONOMER

132. MNXR64039_i, EC 1.1.1.100
   H(+) + a cis-delta13-3-oxo-C32:1-[acp] + NADPH <-> a cis-delta13-3-hydroxyC32:1-[acp] + NADP(+)  (intracellular)
   Genes: MetaCyc_GJU4_251_MONOMER

133. MNXR23888_i, EC 1.1.1.100
   H(+) + a 3-oxo-petroslinoyl-[acp] + NADPH <-> a (R)-3-hydroxypetroselinoyl-[acp] + NADP(+)  (intracellular)
   Genes: MetaCyc_GJU4_251_MONOMER

134. MNXR23889_i, EC 4.2.1.-
   a petrosel-2-enoyl-[acp] + H2O <-> a (R)-3-hydroxypetroselinoyl-[acp]  (intracellular)

135. MNXR21506_i, EC 1.1.1.100
   H(+) + a 3-oxo-glutaryl-[acp] methyl ester + NADPH <-> a 3R-hydroxyglutaryl-[acp] methyl ester + NADP(+)  (intracellular)

136. MNXR21507_i, EC 4.2.1.59
   a 3R-hydroxyglutaryl-[acp] methyl ester <-> an enoylglutaryl-[acp] methyl ester + H2O  (intracellular)

137. MNXR23882_i, EC 1.1.1.100
   H(+) + NADPH + a 3-oxo-palmitoyl-[acp] <-> an (R)-3-hydroxypalmitoyl-[acp] + NADP(+)  (intracellular)
   Genes: MetaCyc_GJU4_251_MONOMER or MetaCyc_GJU4_863_MONOMER

138. MNXR20008_i, EC 4.2.1.59
   H2O + a trans hexadecenoyl-[acp] <-> an (R)-3-hydroxypalmitoyl-[acp]  (intracellular)
   Genes: MetaCyc_GJU4_863_MONOMER

139. MNXR23866_i, EC 1.3.1.39
   H(+) + NADPH + a trans hex-2-enoyl-[acp] <-> NADP(+) + a hexanoyl-[acp]  (intracellular)
   Genes: MetaCyc_GJU4_863_MONOMER

140. MNXR63793_i, EC 2.3.1.41
   H(+) + a hexanoyl-[acp] + malonyl-CoA <-> CoA + CO(2) + a 3-oxo-octanoyl-[acp]  (intracellular)
   Genes: MetaCyc_GJU4_863_MONOMER

141. MNXR23868_i, EC 1.1.1.100
   H(+) + NADPH + a 3-oxo-octanoyl-[acp] <-> a (R)-3-hydroxyoctanoyl-[acp] + NADP(+)  (intracellular)
   Genes: MetaCyc_GJU4_251_MONOMER or MetaCyc_GJU4_863_MONOMER

142. MNXR20007_i, EC 4.2.1.59
   H2O + a trans oct-2-enoyl-[acp] <-> a (R)-3-hydroxyoctanoyl-[acp]  (intracellular)
   Genes: MetaCyc_GJU4_863_MONOMER

143. MNXR23876_i, EC 1.3.1.39
   H(+) + NADPH + a trans dodec-2-enoyl-[acp] <-> NADP(+) + a dodecanoyl-[acp]  (intracellular)

144. MNXR63796_i, EC 2.3.1.41
   H(+) + a dodecanoyl-[acp] + malonyl-CoA <-> CoA + CO(2) + a 3-oxo-myristoyl-[acp]  (intracellular)
   Genes: MetaCyc_GJU4_863_MONOMER

145. MNXR63792_i, EC 2.3.1.41
   H(+) + a butyryl-[acp] + malonyl-CoA <-> CoA + CO(2) + a 3-oxo-hexanoyl-[acp]  (intracellular)
   Genes: MetaCyc_GJU4_863_MONOMER

146. MNXR23864_i, EC 1.1.1.100
   H(+) + NADPH + a 3-oxo-hexanoyl-[acp] <-> an (R)-3-hydroxyhexanoyl-[acp] + NADP(+)  (intracellular)
   Genes: MetaCyc_GJU4_251_MONOMER or MetaCyc_GJU4_863_MONOMER

147. MNXR23865_i, EC 4.2.1.59
   H2O + a trans hex-2-enoyl-[acp] <-> an (R)-3-hydroxyhexanoyl-[acp]  (intracellular)

148. MNXR62742_i, EC 1.1.1.100
   H(+) + NADPH + a 3-oxo-docosapentaenoyl [acp] <-> NADP(+) + 3R-hydroxy-docosapentaenoyl [acp]  (intracellular)
   Genes: MetaCyc_GJU4_251_MONOMER or MetaCyc_GJU4_863_MONOMER

149. MNXR23883_i, EC 1.3.1.39
   H(+) + NADPH + a trans hexadecenoyl-[acp] <-> a palmitoyl-[acp] + NADP(+)  (intracellular)

150. RXN3O-1803
   a palmitoyl-[acp] + a malonyl-[acp] <-> a 3-oxo-stearoyl-[acp] + CO(2) + holo-[acyl-carrier protein]  (intracellular)

151. MNXR36778_i, EC 2.3.1.179
   a 3-oxo-cis-vaccenoyl-[acp] + CO(2) + holo-[acyl-carrier protein] <-> a palmitoleoyl-[acp] + a malonyl-[acp]  (intracellular)

152. MNXR24531_i, EC 2.3.1.41
   CoA + CO(2) + a 3-oxo-behenoyl-[acp] <-> icosanoyl-CoA(4-) + a malonyl-[acp]  (intracellular)
   Genes: MetaCyc_GJU4_253_MONOMER or MetaCyc_GJU4_819_MONOMER

153. MNXR37885_i, EC 2.3.1.41
   CO(2) + a 3-oxo-palmitoyl-[acp] + holo-[acyl-carrier protein] <-> a myristoyl-[acp] + a malonyl-[acp]  (intracellular)

154. MNXR23880_i, EC 1.3.1.39
   H(+) + NADPH + a trans tetradec-2-enoyl-[acp] <-> NADP(+) + a myristoyl-[acp]  (intracellular)

155. MNXR63797_i, EC 2.3.1.41
   H(+) + a myristoyl-[acp] + malonyl-CoA <-> CoA + CO(2) + a 3-oxo-palmitoyl-[acp]  (intracellular)
   Genes: MetaCyc_GJU4_863_MONOMER

156. MNXR63794_i, EC 2.3.1.41
   H(+) + an octanoyl-[acp] + malonyl-CoA <-> CoA + CO(2) + a 3-oxo-decanoyl-[acp]  (intracellular)
   Genes: MetaCyc_GJU4_863_MONOMER

157. MNXR23871_i, EC 1.1.1.100
   H(+) + NADPH + a 3-oxo-decanoyl-[acp] <-> NADP(+) + an (R)-3-hydroxydecanoyl-[acp]  (intracellular)
   Genes: MetaCyc_GJU4_251_MONOMER or MetaCyc_GJU4_863_MONOMER

158. MNXR20342_i, EC 4.2.1.59
   H2O + a trans-Δ2-decenoyl-[acp] <-> an (R)-3-hydroxydecanoyl-[acp]  (intracellular)
   Genes: MetaCyc_GJU4_863_MONOMER

159. MNXR23861_i, EC 1.1.1.100
   H(+) + NADPH + an acetoacetyl-[acp] <-> NADP(+) + a (R)-3-hydroxybutanoyl-[acp]  (intracellular)
   Genes: MetaCyc_GJU4_251_MONOMER or MetaCyc_GJU4_863_MONOMER

160. MNXR20006_i, EC 4.2.1.59
   H2O + a crotonyl-[acp] <-> a (R)-3-hydroxybutanoyl-[acp]  (intracellular)

161. MNXR23862_i, EC 1.3.1.39
   H(+) + NADPH + a crotonyl-[acp] <-> NADP(+) + a butyryl-[acp]  (intracellular)
   Genes: MetaCyc_GJU4_863_MONOMER

162. MNXR37880_i, EC 2.3.1.41
   CO(2) + a 3-oxo-hexanoyl-[acp] + holo-[acyl-carrier protein] <-> a butyryl-[acp] + a malonyl-[acp]  (intracellular)

163. MNXR23948_i, EC 1.3.1.9
   H(+) + NADH(2-) + a crotonyl-[acp] <-> a butyryl-[acp] + NAD(+)  (intracellular)

164. Dihydrolipoamide:NAD+ oxidoreductase, EC 1.8.1.4
   H(+) + NADH(2-) + lipoamide <-> (R)-dihydrolipoamide + NAD(+)  (intracellular)
   Genes: MetaCyc_GJU4_588_MONOMER

165. MNXR20330_i, EC 1.3.1.9
   H(+) + NADH(2-) + a trans-2-enoyl-[acyl-carrier protein] <-> a 2,3,4-saturated fatty acyl-[acp] + NAD(+)  (intracellular)

166. MNXR23954_i, EC 1.3.1.9
   H(+) + NADH(2-) + a trans hexadecenoyl-[acp] <-> a palmitoyl-[acp] + NAD(+)  (intracellular)

167. MNXR37887_i, EC 3.1.2.14
   H2O + a palmitoyl-[acp] <-> H(+) + palmitate + holo-[acyl-carrier protein]  (intracellular)

168. MNXR63989_i, EC 2.3.1.181
   an octanoyl-[acp] + lipoylprotein <-> a [lipoyl-carrier protein] N6-octanoyl-L-lysine + holo-[acyl-carrier protein]  (intracellular)

169. MNXR63877_i
   ATP + octanoate + lipoylprotein <-> diphosphate(3-) + AMP + a [lipoyl-carrier protein] N6-octanoyl-L-lysine  (intracellular)

170. MNXR63990_i, EC 2.8.1.8
   2 5'-deoxyadenosine + 2 L-methionine zwitterion + a [lipoyl-carrier protein] N6-lipoyl-L-lysine <-> 2 S-adenosyl-L-methionine + a [lipoyl-carrier protein] N6-octanoyl-L-lysine + 2 hydrogen sulfide  (intracellular)
   Genes: MetaCyc_GJU4_589_MONOMER

171. MNXR710_i, EC 2.1.1.163
   H(+) + S-adenosyl-L-homocysteine + menaquinol-8 <-> S-adenosyl-L-methionine + 2-demethylmenaquinol-8  (intracellular)
   Genes: MetaCyc_GJU4_454_MONOMER

172. S-adenosyl-L-methionine:tRNA 5-methylaminomethyl-2-thiouridine methyltransferase, EC 2.1.1.61
   H(+) + S-adenosyl-L-homocysteine + tRNA containing 5-methylaminomethyl-2-thiouridylate <-> S-adenosyl-L-methionine + a tRNA containing 5-aminomethyl-2-thiouridine  (intracellular)
   Genes: MetaCyc_GJU4_301_MONOMER

173. MNXR62389_i, EC 2.1.1.197
   S-adenosyl-L-homocysteine + malonyl-CoA methyl ester <-> S-adenosyl-L-methionine + malonyl-CoA  (intracellular)

174. MNXR24845_i, EC 2.1.1.33
   S-adenosyl-L-homocysteine + N7-methylguanine46 in tRNA <-> guanine46 in tRNA + S-adenosyl-L-methionine  (intracellular)
   Genes: MetaCyc_GJU4_882_MONOMER

175. MNXR57541_i, EC 2.1.1.221
   H(+) + S-adenosyl-L-homocysteine + N1-methylguanine9 in tRNA <-> guanine9 in tRNA + S-adenosyl-L-methionine  (intracellular)
   Genes: MetaCyc_GJU4_28_MONOMER

176. MNXR57540_i, EC 2.1.1.228
   H(+) + S-adenosyl-L-homocysteine + N1-methylguanine37 in tRNA <-> guanine37 in tRNA + S-adenosyl-L-methionine  (intracellular)
   Genes: MetaCyc_GJU4_28_MONOMER

177. MNXR1632_i, EC 2.1.1.64
   H(+) + S-adenosyl-L-homocysteine + ubiquinol-8 <-> S-adenosyl-L-methionine + 3-demethylubiquinol-8  (intracellular)

178. MNXR63932_i, EC 2.7.7.41
   H(+) + a 1,2-diacylglycerol-3-phosphate + CTP(3-) <-> diphosphate(3-) + a CDP-2,3,4-saturated-diacylglycerol  (intracellular)
   Genes: MetaCyc_GJU4_478_MONOMER

179. MNXR63196_i, EC 6.3.4.19
   2 H(+) + diphosphate(3-) + AMP + a [tRNAIle2]-2-lysidine34 <-> a [tRNAIle2]-cytidine34 + ATP + L-lysinium(1+)  (intracellular)
   Genes: MetaCyc_GJU4_895_MONOMER

180. MNXR63715_i, EC 2.5.1.39
   4-hydroxybenzoate + all-trans-Heptaprenyl diphosphate <-> diphosphate(3-) + 3-heptaprenyl-4-hydroxybenzoate  (intracellular)
   Genes: MetaCyc_GJU4_230_MONOMER

181. MNXR56197_i, EC 2.5.1.39
   H(+) + diphosphate(3-) + 3-decaprenyl-4-hydroxybenzoate <-> 4-hydroxybenzoate + all-trans-decaprenyl diphosphate  (intracellular)
   Genes: MetaCyc_GJU4_230_MONOMER

182. MNXR21421_i, EC 2.5.1.39
   4-hydroxybenzoate + a polyisoprenyl diphosphate <-> diphosphate(3-) + a 4-hydroxy-3-polyprenylbenzoate  (intracellular)
   Genes: MetaCyc_GJU4_230_MONOMER

183. diphosphate phosphohydrolase, EC 3.6.1.1
   H(+) + 2 phosphate <-> diphosphate(3-) + H2O  (intracellular)
   Genes: MetaCyc_GJU4_821_MONOMER

184. MNXR63935_i, EC 2.5.1.75
   Dimethylallyl diphosphate + polynucleotide <-> diphosphate(3-) + a tRNA containing N6-dimethylallyladenosine  (intracellular)
   Genes: MetaCyc_GJU4_815_MONOMER

185. MNXR62071_i, EC 2.7.7.19
   ATP + messenger RNA <-> diphosphate(3-) + messenger RNA  (intracellular)
   Genes: MetaCyc_GJU4_432_MONOMER or MetaCyc_GJU4_744_MONOMER

186. Deoxynucleoside triphosphate:DNA deoxynucleotidyltransferase, EC 2.7.7.31, 2.7.7.49, 2.7.7.7
   2'-deoxyribonucleoside triphosphate + DNA <-> diphosphate(3-) + DNA  (intracellular)
   Genes: MetaCyc_GJU4_79_MONOMER or MetaCyc_GJU4_275_MONOMER or MetaCyc_GJU4_523_MONOMER or MetaCyc_GJU4_567_MONOMER or MetaCyc_GJU4_576_MONOMER

187. MNXR61655_i, EC 3.1.26.4
   H2O + a RNA-DNA hybrid <-> DNA + a nucleoside monophosphate  (intracellular)
   Genes: MetaCyc_GJU4_30_MONOMER

188. MNXR37944_i, EC 3.1.13.1
   a tRNA precursor with a 5' extension and a long 3' trailer <-> a tRNA precursor with a 5' extension + a nucleoside monophosphate  (intracellular)
   Genes: MetaCyc_GJU4_419_MONOMER

189. MNXR37999_i, EC 2.7.7.56
   ribonucleoside diphosphate + a tRNA precursor with a 5' extension <-> a tRNA precursor with a 5' extension and a short 3' extension + phosphate  (intracellular)
   Genes: MetaCyc_GJU4_897_MONOMER

190. MNXR37998_i, EC 3.1.13.1
   a tRNA precursor with a 5' extension and a long 3' trailer <-> a tRNA precursor with a 5' extension and a short 3' extension + a nucleoside monophosphate  (intracellular)
   Genes: MetaCyc_GJU4_366_MONOMER or MetaCyc_GJU4_419_MONOMER

191. MNXR38001_i, EC 3.1.13.5
   a tRNA precursor with a 5' extension and a short 3' extension <-> a tRNA precursor with a 5' extension + a nucleoside monophosphate  (intracellular)

192. MNXR24308_i, EC 3.1.26.5
   a tRNA precursor with a 5' extension <-> a single-stranded RNA + an uncharged tRNA  (intracellular)
   Genes: MetaCyc_GJU4_366_MONOMER

193. MNXR19663_i, EC 3.1.26.3
   RNase III mRNA processing substrate <-> RNase III processing product mRNA + 2 a single-stranded RNA  (intracellular)
   Genes: MetaCyc_GJU4_311_MONOMER or MetaCyc_GJU4_366_MONOMER

194. MNXR24321_i, EC 3.1.26.12
   RNase E mRNA processing substrate <-> RNase E processing product mRNA + a single-stranded RNA  (intracellular)
   Genes: MetaCyc_GJU4_366_MONOMER or MetaCyc_GJU4_859_MONOMER

195. MNXR19661_i, EC 3.1.26.12
   RNase E degradation substrate mRNA <-> a single-stranded RNA  (intracellular)
   Genes: MetaCyc_GJU4_366_MONOMER or MetaCyc_GJU4_859_MONOMER

196. MNXR24322_i, EC 3.1.26.12
   5S rRNA + 2 a single-stranded RNA <-> 9S rRNA  (intracellular)
   Genes: MetaCyc_GJU4_366_MONOMER or MetaCyc_GJU4_859_MONOMER

197. MNXR24323_i, EC 3.1.26.12
   RNase G degradation substrate mRNA <-> 2 a single-stranded RNA  (intracellular)
   Genes: MetaCyc_GJU4_366_MONOMER or MetaCyc_GJU4_859_MONOMER

198. MNXR19665_i, EC 3.1.26.5
   a tRNA precursor with a 5' extension and a short 3' extension <-> a single-stranded RNA + a tRNA precursor with a short 3' extension  (intracellular)
   Genes: MetaCyc_GJU4_366_MONOMER or MetaCyc_GJU4_833_MONOMER or MetaCyc_GJU4_834_MONOMER

199. MNXR38002_i, EC 3.1.13.5
   a tRNA precursor with a short 3' extension <-> an uncharged tRNA + a nucleoside monophosphate  (intracellular)

200. MNXR38000_i, EC 2.7.7.56
   ribonucleoside diphosphate + an uncharged tRNA <-> a tRNA precursor with a short 3' extension + phosphate  (intracellular)
   Genes: MetaCyc_GJU4_897_MONOMER

201. MNXR38004_i, EC 3.1.13.1
   a nucleoside monophosphate <-> mutated tRNA  (intracellular)
   Genes: MetaCyc_GJU4_419_MONOMER

202. MNXR36848_i, EC 3.1.13.1
   a nucleoside monophosphate <-> RNase II degradation substrate mRNA  (intracellular)
   Genes: MetaCyc_GJU4_366_MONOMER or MetaCyc_GJU4_419_MONOMER

203. MNXR61637_i, EC 3.1.11.6
   H2O + single-stranded DNA <-> a single-stranded oligodeoxyribonucleotide + a nucleoside monophosphate  (intracellular)
   Genes: MetaCyc_GJU4_347_MONOMER or MetaCyc_GJU4_348_MONOMER

204. 5'-ribonucleotide phosphohydrolase, EC 3.1.3.31, 3.1.3.5
   H2O + a nucleoside monophosphate <-> ribonucleoside + phosphate  (intracellular)
   Genes: MetaCyc_GJU4_229_MONOMER

205. MNXR24313_i, EC 3.1.26.12
   a polycistronic tRNA precursor <-> a tRNA precursor with a 5' extension and a short 3' extension + a polycistronic tRNA precursor  (intracellular)
   Genes: MetaCyc_GJU4_366_MONOMER or MetaCyc_GJU4_859_MONOMER

206. MNXR24306_i, EC 3.1.26.12
   a polycistronic tRNA precursor <-> a polycistronic tRNA precursor + a tRNA precursor with a 5' extension and a long 3' trailer  (intracellular)
   Genes: MetaCyc_GJU4_366_MONOMER or MetaCyc_GJU4_859_MONOMER

207. MNXR14612_i, EC 2.7.7.48, 2.7.7.6
   diphosphate(3-) + RNA <-> RNA + ribonucleoside triphosphate  (intracellular)
   Genes: MetaCyc_GJU4_329_MONOMER or MetaCyc_GJU4_538_MONOMER

208. MNXR61660_i, EC 3.1.27.1, 3.1.27.5
   RNA + H2O <-> a 3' phosphooligonucleotide + nucleoside 3'-phosphate  (intracellular)
   Genes: MetaCyc_GJU4_366_MONOMER

209. MNXR17217_i, EC 2.7.7.56, 2.7.7.8
   RNA + ribonucleoside diphosphate <-> RNA + phosphate  (intracellular)
   Genes: MetaCyc_GJU4_897_MONOMER

210. ATP:nucleoside-diphosphate phosphotransferase, EC 2.7.4.6
   H(+) + ATP + ribonucleoside diphosphate <-> ribonucleoside triphosphate + ADP  (intracellular)
   Genes: MetaCyc_GJU4_531_MONOMER

211. MNXR24114_i, EC 2.7.7.63
   H(+) + an apo glycine-cleavage complex H protein + lipoate + ATP <-> diphosphate(3-) + AMP + a [glycine-cleavage complex H protein] N6-lipoyl-L-lysine  (intracellular)
   Genes: MetaCyc_GJU4_299_MONOMER or MetaCyc_GJU4_530_MONOMER

212. MNXR62758_i, EC 2.7.7.63
   AMP + a [glycine-cleavage complex H protein] N6-lipoyl-L-lysine <-> an apo glycine-cleavage complex H protein + lipoyl-AMP(1-)  (intracellular)
   Genes: MetaCyc_GJU4_299_MONOMER or MetaCyc_GJU4_530_MONOMER

213. MNXR63595_i, EC 2.7.7.63
   AMP + a [lipoyl-carrier protein] N6-lipoyl-L-lysine <-> lipoyl-AMP(1-) + lipoylprotein  (intracellular)
   Genes: MetaCyc_GJU4_299_MONOMER or MetaCyc_GJU4_530_MONOMER

214. MNXR62751_i, EC 3.5.1.-
   H2O + a [lipoyl-carrier protein] N6-lipoyl-L-lysine <-> lipoate + lipoylprotein  (intracellular)

215. MNXR62752_i, EC 2.3.1.200
   a [lipoyl-carrier protein] N6-lipoyl-L-lysine + glycine cleavage system lipoyl carrier <-> a [glycine-cleavage complex H protein] N6-lipoyl-L-lysine + lipoylprotein  (intracellular)

216. MNXR24017_i, EC 2.7.7.73
   diphosphate(3-) + a carboxy-adenylated-[ThiS sulfur-carrier protein] <-> a ThiS sulfur-carrier protein + ATP  (intracellular)

217. MNXR24802_i, EC 2.8.1.10
   2-iminoacetate + 1-deoxy-D-xylulose 5-phosphate(2-) + a thiocarboxy-adenylated-[ThiS-Protein] <-> a ThiS sulfur-carrier protein + 2 H2O + (R,Z)- 2-(2-carboxy-4-methylthiazol-5(2H)-ylidene)ethyl phosphate  (intracellular)

218. MNXR20176_i, EC 6.3.4.15
   a biotinylated [BCCP monomer] + diphosphate(3-) + AMP <-> a [biotin-carboxyl-carrier protein monomer] + ATP + biotin  (intracellular)

219. MNXR37883_i, EC 2.3.1.41
   CO(2) + a 3-oxo-dodecanoyl-[acp] + holo-[acyl-carrier protein] <-> a decanoyl-[acp] + a malonyl-[acp]  (intracellular)

220. MNXR23872_i, EC 1.3.1.39
   H(+) + NADPH + a trans-Δ2-decenoyl-[acp] <-> NADP(+) + a decanoyl-[acp]  (intracellular)

221. MNXR23951_i, EC 1.3.1.9
   H(+) + NADH(2-) + a trans-Δ2-decenoyl-[acp] <-> a decanoyl-[acp] + NAD(+)  (intracellular)

222. MNXR23953_i, EC 1.3.1.9
   H(+) + NADH(2-) + a trans tetradec-2-enoyl-[acp] <-> a myristoyl-[acp] + NAD(+)  (intracellular)

223. MNXR23952_i, EC 1.3.1.9
   H(+) + NADH(2-) + a trans dodec-2-enoyl-[acp] <-> a dodecanoyl-[acp] + NAD(+)  (intracellular)

224. MNXR23950_i, EC 1.3.1.9
   H(+) + NADH(2-) + a trans oct-2-enoyl-[acp] <-> an octanoyl-[acp] + NAD(+)  (intracellular)

225. MNXR23869_i, EC 1.3.1.39
   H(+) + NADPH + a trans oct-2-enoyl-[acp] <-> NADP(+) + an octanoyl-[acp]  (intracellular)

226. MNXR37882_i, EC 2.3.1.41
   CO(2) + a 3-oxo-decanoyl-[acp] + holo-[acyl-carrier protein] <-> an octanoyl-[acp] + a malonyl-[acp]  (intracellular)

227. MNXR37881_i, EC 2.3.1.41
   CO(2) + a 3-oxo-octanoyl-[acp] + holo-[acyl-carrier protein] <-> a malonyl-[acp] + a hexanoyl-[acp]  (intracellular)

228. MNXR23949_i, EC 1.3.1.9
   H(+) + NADH(2-) + a trans hex-2-enoyl-[acp] <-> a hexanoyl-[acp] + NAD(+)  (intracellular)

229. MNXR22917_i, EC 1.8.1.4
   H(+) + NADH(2-) + a [2-oxoglutarate dehydrogenase E2 protein] N6-lipoyl-L-lysine <-> a [2-oxoglutarate dehydrogenase E2 protein] N6-dihydrolipoyl-L-lysine + NAD(+)  (intracellular)
   Genes: MetaCyc_GJU4_57_MONOMER or MetaCyc_GJU4_588_MONOMER

230. MNXR22918_i, EC 1.8.1.4
   H(+) + NADH(2-) + an [apo BCAA dehydrogenase E2 protein] N6-lipoyl-L-lysine <-> an [apo BCAA dehydrogenase E2 protein] N6-dihydrolipoyl-L-lysine + NAD(+)  (intracellular)
   Genes: MetaCyc_GJU4_360_MONOMER or MetaCyc_GJU4_588_MONOMER

231. MNXR61473_i, EC 1.8.1.4
   H(+) + NADH(2-) + a [lipoyl-carrier protein] N6-lipoyl-L-lysine <-> a [lipoyl-carrier protein] N6-dihydrolipoyl-L-lysine + NAD(+)  (intracellular)
   Genes: MetaCyc_GJU4_588_MONOMER

232. 3-methyl-2-oxobutanoate:NAD+ oxidoreductase (CoA-mehtylpropanoylating), EC 1.2.1.25
   CoA + 3-methyl-2-oxobutanoate + NAD(+) <-> NADH(2-) + CO(2) + isobutyryl-CoA  (intracellular)
   Genes: MetaCyc_GJU4_360_MONOMER

233. MNXR22349_i
   NADH(2-) + H2O <-> (6R)-6beta-hydroxy-1,4,5,6-tetrahydronicotinamide adenine dinucleotide  (intracellular)

234. MNXR22348_i
   NADH(2-) + H2O <-> (6S)-6beta-hydroxy-1,4,5,6-tetrahydronicotinamide adenine dinucleotide  (intracellular)

235. MNXR19616_i, EC 1.1.1.100
   H(+) + NADPH + a 3-oxoacyl-[acp] <-> NADP(+) + a (3R)-3-hydroxyacyl-[acyl-carrier protein]  (intracellular)
   Genes: MetaCyc_GJU4_251_MONOMER or MetaCyc_GJU4_863_MONOMER

236. MNXR19611_i, EC 4.2.1.59
   H2O + a trans-2-enoyl-[acyl-carrier protein] <-> a (3R)-3-hydroxyacyl-[acyl-carrier protein]  (intracellular)
   Genes: MetaCyc_GJU4_863_MONOMER

237. RXN3O-5293
   a stearoyl-[acp] + NADP(+) <-> a trans-octadec-2-enoyl-[acp] + NADPH + H(+)  (intracellular)

238. superoxide:superoxide oxidoreductase, EC 1.15.1.1
   2 H(+) + 2 superoxide <-> hydrogen peroxide + dioxygen  (intracellular)
   Genes: MetaCyc_GJU4_308_MONOMER

239. RXN-13836
   a 7-hydroxy-long-chain acyl-[acp]: + a reduced flavodoxin + dioxygen <-> a 7,8-dihydroxy-long-chain acyl-[acp]: + an oxidized flavodoxin + H2O  (intracellular)

240. MNXR24365_i
   H2O + dATP + an oxidized flavodoxin <-> ATP + a reduced flavodoxin  (intracellular)

241. MNXR63906_i, EC 1.10.3.-
   4 H(+) + 2 H2O + 2 L-glutamine residue <-> 4 H(+) + 2 an ubiquinol + dioxygen  (intracellular)
   Genes: MetaCyc_GJU4_14_MONOMER or MetaCyc_GJU4_15_MONOMER

242. MNXR62587_i, EC 1.10.3.10, 1.10.3.11
   5 H(+) + 2 H2O + 2 L-glutamine residue <-> 5 H(+) + 2 an ubiquinol + dioxygen  (intracellular)
   Genes: MetaCyc_GJU4_14_MONOMER or MetaCyc_GJU4_15_MONOMER

243. MNXR64189_i, EC 1.3.5.1
   succinate(2-) + L-glutamine residue <-> an ubiquinol + fumarate(2-)  (intracellular)
   Genes: MetaCyc_GJU4_622_MONOMER

244. MNXR52112_i, EC 1.3.5.4
   succinate(2-) + a menaquinone <-> a menaquinol + fumarate(2-)  (intracellular)
   Genes: MetaCyc_GJU4_622_MONOMER

245. MNXR63934_i, EC 1.3.5.3
   protoporphyrinogen(2-) + 3 a menaquinone <-> 3 a menaquinol + Protoporphyrin  (intracellular)

246. MNXR64188_i, EC 6.2.1.4
   H(+) + CoA + succinate(2-) + GTP <-> GDP(2-) + phosphate + succinyl-CoA  (intracellular)
   Genes: MetaCyc_GJU4_874_MONOMER or MetaCyc_GJU4_875_MONOMER

247. Itaconate:CoA ligase (GDP-forming), EC 6.2.1.4
   H(+) + CoA + itaconate(2-) + GTP <-> itaconyl-CoA(5-) + GDP(2-) + phosphate  (intracellular)
   Genes: MetaCyc_GJU4_874_MONOMER or MetaCyc_GJU4_875_MONOMER

248. MNXR63988_i, EC 1.17.4.-
   H2O + dGDP + an oxidized NrdH glutaredoxin-like protein <-> GDP(2-) + a reduced NrdH glutaredoxin-like protein  (intracellular)

249. MNXR63987_i, EC 1.17.4.-
   H2O + dADP + an oxidized NrdH glutaredoxin-like protein <-> ADP + a reduced NrdH glutaredoxin-like protein  (intracellular)

250. MNXR24226_i
   H(+) + NH4(+) <-> NH4(+)  (intracellular)

251. MNXR62931_i, EC 1.4.3.19
   H(+) + 2-iminoacetate + H2O <-> NH4(+) + glyoxylate  (intracellular)

252. MNXR37222_i, EC 2.5.1.61
   4 H(+) + H2O + 4 porphobilinogen(1-) <-> 4 H(+) + 4 NH4(+) + hydroxymethylbilane  (intracellular)
   Genes: MetaCyc_GJU4_313_MONOMER

253. MNXR61613_i, EC 2.7.3.9
   pyruvate + 3'-phospho-L-histidine <-> a [protein]-L-histidine + phosphoenolpyruvate  (intracellular)
   Genes: MetaCyc_GJU4_355_MONOMER

254. MNXR37313_i
   beta-D-glucose 1-phosphate(2-) <-> alpha-D-glucose 1-phosphate(2-)  (intracellular)